Biosynthesis of nucleotide sugars - Thalassotalea psychrophila
KEGG pathway tpsy01250
Organism: Thalassotalea psychrophila (Prokaryotes > Bacteria > other Gammaproteobacteria > Thalassotalea)
Derived from the reference map by orthology, which does not show that the pathway is active here.
Only part of this genome's gene assignments is listed here.
Class: Pathway map

UDP-MurNAc biosynthesis, Fru-6P => UDP-MurNAc (module M00995, complete in this genome)
(1) D-Fructose 6-phosphate => D-Glucosamine 6-phosphate. L-Glutamine + D-Fructose 6-phosphate <=> L-Glutamate + D-Glucosamine 6-phosphate (R00768, EC 2.6.1.16). Catalysed by glutamine---fructose-6-phosphate transaminase (isomerizing): glmS (RGQ13_00435), RGQ13_13090.
(2) D-Glucosamine 6-phosphate => alpha-D-Glucosamine 1-phosphate. alpha-D-Glucosamine 1-phosphate <=> D-Glucosamine 6-phosphate (R02060, EC 5.4.2.10). Catalysed by phosphoglucosamine mutase: glmM (RGQ13_12340).
(3) alpha-D-Glucosamine 1-phosphate => N-Acetyl-alpha-D-glucosamine 1-phosphate. Acetyl-CoA + alpha-D-Glucosamine 1-phosphate <=> CoA + N-Acetyl-alpha-D-glucosamine 1-phosphate (R05332, EC 2.3.1.157). Catalysed by bifunctional UDP-N-acetylglucosamine pyrophosphorylase / glucosamine-1-phosphate N-acetyltransferase: glmU (RGQ13_19975).
(4) N-Acetyl-alpha-D-glucosamine 1-phosphate => UDP-N-acetyl-alpha-D-glucosamine. UTP + N-Acetyl-alpha-D-glucosamine 1-phosphate <=> Diphosphate + UDP-N-acetyl-alpha-D-glucosamine (R00416, EC 2.7.7.23). Catalysed by bifunctional UDP-N-acetylglucosamine pyrophosphorylase / glucosamine-1-phosphate N-acetyltransferase: glmU.
(5) UDP-N-acetyl-alpha-D-glucosamine => UDP-N-acetyl-3-(1-carboxyvinyl)-D-glucosamine. Phosphoenolpyruvate + UDP-N-acetyl-alpha-D-glucosamine <=> UDP-N-acetyl-3-(1-carboxyvinyl)-D-glucosamine + Orthophosphate (R00660, EC 2.5.1.7). Catalysed by UDP-N-acetylglucosamine 1-carboxyvinyltransferase: murA (RGQ13_02880).
(6) UDP-N-acetyl-3-(1-carboxyvinyl)-D-glucosamine => UDP-N-acetylmuramate. UDP-N-acetylmuramate + NAD+ <=> UDP-N-acetyl-3-(1-carboxyvinyl)-D-glucosamine + NADH + H+ (R03191, EC 1.3.1.98). Catalysed by UDP-N-acetylmuramate dehydrogenase: murB (RGQ13_17545). Alternatively: UDP-N-acetylmuramate + NADP+ <=> UDP-N-acetyl-3-(1-carboxyvinyl)-D-glucosamine + NADPH + H+ (R03192, EC 1.3.1.98). Catalysed by UDP-N-acetylmuramate dehydrogenase: murB.

CMP-KDO biosynthesis, ribulose-5P => CMP-KDO (module M00063, complete in this genome)
(1) D-Ribulose 5-phosphate => D-Arabinose 5-phosphate. D-Arabinose 5-phosphate <=> D-Ribulose 5-phosphate (R01530, EC 5.3.1.13). Catalysed by arabinose-5-phosphate isomerase: RGQ13_02835.
(2) D-Arabinose 5-phosphate => 3-Deoxy-D-manno-octulosonate 8-phosphate. 3-Deoxy-D-manno-octulosonate 8-phosphate + Orthophosphate <=> Phosphoenolpyruvate + D-Arabinose 5-phosphate + H2O (R03254, EC 2.5.1.55). Catalysed by 2-dehydro-3-deoxyphosphooctonate aldolase (KDO 8-P synthase): kdsA (RGQ13_06930).
(3) 3-Deoxy-D-manno-octulosonate 8-phosphate => 3-Deoxy-D-manno-octulosonate. 3-Deoxy-D-manno-octulosonate 8-phosphate + H2O <=> 3-Deoxy-D-manno-octulosonate + Orthophosphate (R03350, EC 3.1.3.45). Catalysed by 3-deoxy-D-manno-octulosonate 8-phosphate phosphatase (KDO 8-P phosphatase): kdsC (RGQ13_02830).
(4) 3-Deoxy-D-manno-octulosonate => CMP-3-deoxy-D-manno-octulosonate. CTP + 3-Deoxy-D-manno-octulosonate <=> Diphosphate + CMP-3-deoxy-D-manno-octulosonate (R03351, EC 2.7.7.38). Catalysed by 3-deoxy-manno-octulosonate cytidylyltransferase (CMP-KDO synthetase): kdsB (RGQ13_06785).

dTDP-L-Rha biosynthesis, Glc-1P => dTDP-L-Rha (module M00793, complete in this genome)
(1) D-Glucose 1-phosphate => dTDP-glucose. dTTP + D-Glucose 1-phosphate <=> Diphosphate + dTDP-glucose (R02328, EC 2.7.7.24). Catalysed by glucose-1-phosphate thymidylyltransferase: rfbA (RGQ13_14420).
(2) dTDP-glucose => dTDP-4-oxo-6-deoxy-D-glucose. dTDP-glucose <=> dTDP-4-oxo-6-deoxy-D-glucose + H2O (R06513, EC 4.2.1.46). Catalysed by dTDP-glucose 4,6-dehydratase: rfbB (RGQ13_14405).
(3) dTDP-4-oxo-6-deoxy-D-glucose <=> dTDP-4-dehydro-beta-L-rhamnose (R06514, EC 5.1.3.13). Catalysed by dTDP-4-dehydrorhamnose 3,5-epimerase: rfbC (RGQ13_14415).
(4) dTDP-4-dehydro-beta-L-rhamnose => dTDP-L-rhamnose. dTDP-L-rhamnose + NADP+ <=> dTDP-4-dehydro-beta-L-rhamnose + NADPH + H+ (R02777, EC 1.1.1.133). Catalysed by dTDP-4-dehydrorhamnose reductase: rfbD (RGQ13_14410).

UDP-MurNAc biosynthesis, anhMurNAc => UDP-MurNAc (module M00996, complete in this genome)
(1) 1,6-Anhydro-N-acetyl-beta-muramate => N-Acetylmuramic acid 6-phosphate. ATP + 1,6-Anhydro-N-acetyl-beta-muramate + H2O <=> ADP + N-Acetylmuramic acid 6-phosphate (R12755, EC 2.7.1.170). Catalysed by anhydro-N-acetylmuramic acid kinase: RGQ13_16315.
(2) N-Acetylmuramic acid 6-phosphate => N-Acetylmuramate. N-Acetylmuramic acid 6-phosphate + H2O <=> N-Acetylmuramate + Orthophosphate (R11785, EC 3.1.3.105). Catalysed by N-acetyl-D-muramate 6-phosphate phosphatase: RGQ13_12095.
(3) N-Acetylmuramate => N-Acetylmuramic acid alpha-1-phosphate. N-Acetylmuramate + ATP <=> N-Acetylmuramic acid alpha-1-phosphate + ADP (R11024, EC 2.7.1.221). Catalysed by N-acetylmuramate 1-kinase: RGQ13_16025.
(4) N-Acetylmuramic acid alpha-1-phosphate => UDP-N-acetylmuramate. N-Acetylmuramic acid alpha-1-phosphate + UTP <=> UDP-N-acetylmuramate + Diphosphate (R11025, EC 2.7.7.99). Catalysed by N-acetyl-alpha-D-muramate 1-phosphate uridylyltransferase: RGQ13_16020.

UDP-Glc biosynthesis, Glc => UDP-Glc (module M00549, complete in this genome)
(1) alpha-D-Glucose => alpha-D-Glucose 6-phosphate. ATP + alpha-D-Glucose <=> ADP + alpha-D-Glucose 6-phosphate (R01786, EC 2.7.1.2). Catalysed by glucokinase: RGQ13_10005.
(2) alpha-D-Glucose 6-phosphate => D-Glucose 1-phosphate. D-Glucose 1-phosphate <=> alpha-D-Glucose 6-phosphate (R00959, EC 5.4.2.2). Catalysed by phosphoglucomutase: pgm (RGQ13_11145).
(3) D-Glucose 1-phosphate => UDP-glucose. UTP + D-Glucose 1-phosphate <=> Diphosphate + UDP-glucose (R00289, EC 2.7.7.9). Catalysed by UTP--glucose-1-phosphate uridylyltransferase: galU (RGQ13_05950).

UDP-QuiNAc biosynthesis, UDP-GlcNAc => UDP-QuiNAc (module M01009, complete in this genome)
(1) UDP-N-acetyl-alpha-D-glucosamine => UDP-2-acetamido-4-dehydro-2,6-dideoxyglucose. UDP-N-acetyl-alpha-D-glucosamine <=> UDP-2-acetamido-4-dehydro-2,6-dideoxyglucose + H2O (R10266, EC 4.2.1.135). Catalysed by UDP-N-acetylglucosamine 4,6-dehydratase: RGQ13_13865.
(2) UDP-2-acetamido-4-dehydro-2,6-dideoxyglucose => UDP-2-acetamido-2,6-dideoxy-alpha-D-glucose. UDP-2-acetamido-4-dehydro-2,6-dideoxyglucose + NADPH + H+ <=> UDP-2-acetamido-2,6-dideoxy-alpha-D-glucose + NADP+ (R12556, EC 1.1.1.426). Catalysed by UDP-N-acetyl-alpha-D-quinovosamine dehydrogenase: RGQ13_13840. Alternatively: UDP-2-acetamido-4-dehydro-2,6-dideoxyglucose + NADH + H+ <=> UDP-2-acetamido-2,6-dideoxy-alpha-D-glucose + NAD+ (R12760, EC 1.1.1.426). Catalysed by UDP-N-acetyl-alpha-D-quinovosamine dehydrogenase: RGQ13_13840.

UDP-Gal biosynthesis, Gal => UDP-Gal (module M00554, complete in this genome)
(1) alpha-D-Galactose => alpha-D-Galactose 1-phosphate. ATP + alpha-D-Galactose <=> ADP + alpha-D-Galactose 1-phosphate (R01092, EC 2.7.1.6). Catalysed by galactokinase: galK (RGQ13_16910).
(2) alpha-D-Galactose 1-phosphate => UDP-alpha-D-galactose. UDP-glucose + alpha-D-Galactose 1-phosphate <=> D-Glucose 1-phosphate + UDP-alpha-D-galactose (R00955, EC 2.7.7.12). Catalysed by UDPglucose--hexose-1-phosphate uridylyltransferase: RGQ13_16915.

GDP-L-Fuc biosynthesis, GDP-Man => GDP-L-Fuc (module M01016, complete in this genome)
(1) GDP-mannose => GDP-4-dehydro-6-deoxy-D-mannose. GDP-mannose <=> GDP-4-dehydro-6-deoxy-D-mannose + H2O (R00888, EC 4.2.1.47). Catalysed by GDPmannose 4,6-dehydratase: gmd (RGQ13_13725), gmd (RGQ13_14360).
(2) GDP-4-dehydro-6-deoxy-D-mannose => GDP-L-fucose. GDP-L-fucose + NADP+ <=> GDP-4-dehydro-6-deoxy-D-mannose + NADPH + H+ (R05692, EC 1.1.1.271). Catalysed by GDP-L-fucose synthase: RGQ13_13720.

UDP-GlcA/GalA biosynthesis, UDP-Glc => UDP-GlcA => UDP-GalA (module M00999, complete in this genome)
(1) UDP-glucose => UDP-glucuronate. UDP-glucose + H2O + 2 NAD+ <=> UDP-glucuronate + 2 NADH + 2 H+ (R00286, EC 1.1.1.22). Catalysed by UDPglucose 6-dehydrogenase: RGQ13_13670.
(2) UDP-glucuronate <=> UDP-D-galacturonate (R01385, EC 5.1.3.6). Catalysed by UDP-glucuronate 4-epimerase: RGQ13_05935.

ADP-LDmanHep biosynthesis, sedoheptulose-7P => ADP-LDmanHep (module M00064, partly present)
(1) Sedoheptulose 7-phosphate <=> D-glycero-beta-D-manno-Heptose 7-phosphate (R05645, EC 5.3.1.28). Catalysed by D-sedoheptulose 7-phosphate isomerase: RGQ13_02945.
(2) D-glycero-beta-D-manno-Heptose 7-phosphate => D-glycero-beta-D-manno-Heptose 1,7-bisphosphate. ATP + D-glycero-beta-D-manno-Heptose 7-phosphate <=> ADP + D-glycero-beta-D-manno-Heptose 1,7-bisphosphate (R05646, EC 2.7.1.167). Catalysed by D-beta-D-heptose 7-phosphate kinase / D-beta-D-heptose 1-phosphate adenosyltransferase: hldE (RGQ13_16005).
(3) D-glycero-beta-D-manno-Heptose 1,7-bisphosphate => D-glycero-beta-D-manno-Heptose 1-phosphate. D-glycero-beta-D-manno-Heptose 1,7-bisphosphate + H2O <=> D-glycero-beta-D-manno-Heptose 1-phosphate + Orthophosphate (R05647, EC 3.1.3.82). Catalysed by D-glycero-D-manno-heptose 1,7-bisphosphate phosphatase: gmhB (RGQ13_12565).
(4) D-glycero-beta-D-manno-Heptose 1-phosphate => ADP-D-glycero-beta-D-manno-heptose. ATP + D-glycero-beta-D-manno-Heptose 1-phosphate <=> Diphosphate + ADP-D-glycero-beta-D-manno-heptose (R05644, EC 2.7.7.70). Catalysed by D-beta-D-heptose 7-phosphate kinase / D-beta-D-heptose 1-phosphate adenosyltransferase: hldE.
(5) ADP-D-glycero-beta-D-manno-heptose => ADP-L-glycero-beta-D-manno-heptose. Reaction R05176.

GDP-D-Rha4N biosynthesis, Fru-6P => GDP-D-Rha4N (module M01006, partly present)
(1) D-Fructose 6-phosphate <=> D-Mannose 6-phosphate. Reaction R00772.
(2) D-Mannose 6-phosphate <=> D-Mannose 1-phosphate (R01818, EC 5.4.2.8). Catalysed by phosphomannomutase: RGQ13_13705.
(3) D-Mannose 1-phosphate => GDP-mannose. GTP + D-Mannose 1-phosphate <=> Diphosphate + GDP-mannose (R00885, EC 2.7.7.13). Catalysed by mannose-1-phosphate guanylyltransferase: RGQ13_13710.
(4) GDP-mannose => GDP-4-dehydro-6-deoxy-D-mannose. Reaction R00888 (gmd), as in step 1 of module M01016.
(5) GDP-4-dehydro-6-deoxy-D-mannose => GDP-4-amino-4,6-dideoxy-alpha-D-mannose. Reaction R10460.

GDP-DDmanHep biosynthesis, sedoheptulose-7P => GDP-DDmanHep (module M01028, partly present)
(1) Sedoheptulose 7-phosphate <=> D-glycero-alpha-D-manno-Heptose 7-phosphate (R09769, EC 5.3.1.28). Catalysed by D-sedoheptulose 7-phosphate isomerase: RGQ13_02945.
(2) D-glycero-alpha-D-manno-Heptose 7-phosphate => D-glycero-alpha-D-manno-Heptose 1,7-bisphosphate. Reaction R09770.
(3) D-glycero-alpha-D-manno-Heptose 1,7-bisphosphate => D-glycero-alpha-D-manno-Heptose 1-phosphate. D-glycero-alpha-D-manno-Heptose 1,7-bisphosphate + H2O <=> D-glycero-alpha-D-manno-Heptose 1-phosphate + Orthophosphate (R09771, EC 3.1.3.83). Catalysed by D-glycero-D-manno-heptose 1,7-bisphosphate phosphatase: gmhB.
(4) D-glycero-alpha-D-manno-Heptose 1-phosphate => GDP-D-glycero-alpha-D-manno-heptose. Reaction R09772.

Further reactions
UDP-glucose <=> UDP-alpha-D-galactose (R00291, EC 5.1.3.2). Catalysed by UDP-glucose 4-epimerase: galE (RGQ13_14270), galE (RGQ13_16900).
alpha-D-Glucose 6-phosphate <=> D-Fructose 6-phosphate (R13199, EC 5.3.1.9). Catalysed by glucose-6-phosphate isomerase: pgi (RGQ13_02980), pgi (RGQ13_13130), pgi (RGQ13_14265).
N-Acetyl-D-glucosamine => N-Acetyl-alpha-D-glucosamine 1-phosphate. N-Acetyl-D-glucosamine + ATP <=> N-Acetyl-alpha-D-glucosamine 1-phosphate + ADP (R08968, EC 2.7.1.162, 2.7.1.-). Catalysed by N-acetylmuramate 1-kinase: RGQ13_16025.

Modules complete in this genome
CMP-KDO biosynthesis, ribulose-5P => CMP-KDO (M00063)
UDP-Glc biosynthesis, Glc => UDP-Glc (M00549)
UDP-Gal biosynthesis, Gal => UDP-Gal (M00554)
dTDP-L-Rha biosynthesis, Glc-1P => dTDP-L-Rha (M00793)
UDP-GlcNAc biosynthesis, prokaryotes, Fru-6P => UDP-GlcNAc (M00909)
UDP-MurNAc biosynthesis, Fru-6P => UDP-MurNAc (M00995)
GDP-L-Fuc biosynthesis, GDP-Man => GDP-L-Fuc (M01016)
UDP-GlcA/GalA biosynthesis, UDP-Glc => UDP-GlcA => UDP-GalA (M00999)
UDP-QuiNAc biosynthesis, UDP-GlcNAc => UDP-QuiNAc (M01009)
UDP-MurNAc biosynthesis, anhMurNAc => UDP-MurNAc (M00996)
